Metabolic pathways - Staphylothermus marinus (part 1 of 2)
KEGG pathway smr01100
Organism: Staphylothermus marinus (Prokaryotes > Archaea > Thermoproteota > Staphylothermus)
The steps and any description are KEGG's general ones. This genome's genes are matched to them by orthology.
Class: Pathway map

[Glycolysis, core module involving three-carbon compounds (module M00002, complete in this genome)]
1. Glycerone phosphate <=> D-Glyceraldehyde 3-phosphate. D-Glyceraldehyde 3-phosphate <=> Glycerone phosphate (R01015, EC 5.3.1.1). Catalysed by triosephosphate isomerase (TIM): Smar_0901.
2. D-Glyceraldehyde 3-phosphate <=> 3-Phospho-D-glyceroyl phosphate. D-Glyceraldehyde 3-phosphate + Orthophosphate + NAD+ <=> 3-Phospho-D-glyceroyl phosphate + NADH + H+ (R01061, EC 1.2.1.59). Catalysed by glyceraldehyde-3-phosphate dehydrogenase (NAD(P)+) (phosphorylating): Smar_0241. Alternatively: D-Glyceraldehyde 3-phosphate + Orthophosphate + NADP+ <=> 3-Phospho-D-glyceroyl phosphate + NADPH + H+ (R01063, EC 1.2.1.59). Catalysed by glyceraldehyde-3-phosphate dehydrogenase (NAD(P)+) (phosphorylating): Smar_0241.
3. 3-Phospho-D-glyceroyl phosphate <=> 3-Phospho-D-glycerate. ATP + 3-Phospho-D-glycerate <=> ADP + 3-Phospho-D-glyceroyl phosphate (R01512, EC 2.7.2.3). Catalysed by phosphoglycerate kinase: Smar_0240.
* Alternative to steps 2-3: D-Glyceraldehyde 3-phosphate <=> 3-Phospho-D-glycerate. D-Glyceraldehyde 3-phosphate + H2O + 2 Oxidized ferredoxin <=> 3-Phospho-D-glycerate + 2 H+ + 2 Reduced ferredoxin (R07159, EC 1.2.7.6). Catalysed by glyceraldehyde-3-phosphate dehydrogenase (ferredoxin): Smar_1582.
4. 3-Phospho-D-glycerate <=> 2-Phospho-D-glycerate. 2-Phospho-D-glycerate <=> 3-Phospho-D-glycerate (R01518, EC 5.4.2.12). Catalysed by 2,3-bisphosphoglycerate-independent phosphoglycerate mutase: Smar_0332.
5. 2-Phospho-D-glycerate <=> Phosphoenolpyruvate. 2-Phospho-D-glycerate <=> Phosphoenolpyruvate + H2O (R00658, EC 4.2.1.11). Catalysed by enolase 1/2/3: Smar_1274.
6. Phosphoenolpyruvate <=> Pyruvate. ATP + Pyruvate <=> ADP + Phosphoenolpyruvate (R00200, EC 2.7.1.40). Catalysed by pyruvate kinase: Smar_0899.

[C5 isoprenoid biosynthesis, mevalonate pathway, archaea (module M00849, complete in this genome)]
1. Acetyl-CoA <=> Acetoacetyl-CoA. 2 Acetyl-CoA <=> CoA + Acetoacetyl-CoA (R00238, EC 2.3.1.9). Catalysed by acetyl-CoA C-acetyltransferase: Smar_1425.
2. Acetoacetyl-CoA + Acetyl-CoA <=> (S)-3-Hydroxy-3-methylglutaryl-CoA. (S)-3-Hydroxy-3-methylglutaryl-CoA + CoA <=> Acetyl-CoA + H2O + Acetoacetyl-CoA (R01978, EC 2.3.3.10). Catalysed by hydroxymethylglutaryl-CoA synthase: Smar_1335.
3. (S)-3-Hydroxy-3-methylglutaryl-CoA => (R)-Mevalonate. (R)-Mevalonate + CoA + 2 NADP+ <=> (S)-3-Hydroxy-3-methylglutaryl-CoA + 2 NADPH + 2 H+ (R02082, EC 1.1.1.34). Catalysed by hydroxymethylglutaryl-CoA reductase (NADPH): Smar_1337. Alternatively: (R)-Mevalonate + CoA + 2 NAD+ <=> (S)-3-Hydroxy-3-methylglutaryl-CoA + 2 NADH + 2 H+ (R02081, EC 1.1.1.88). Catalysed by hydroxymethylglutaryl-CoA reductase: Smar_0178.
4. (R)-Mevalonate <=> (R)-5-Phosphomevalonate. ATP + (R)-Mevalonate <=> ADP + (R)-5-Phosphomevalonate (R02245, EC 2.7.1.36). Catalysed by mevalonate kinase: Smar_0218.
5. (R)-5-Phosphomevalonate <=> trans-Anhydromevalonate 5-phosphate. (R)-5-Phosphomevalonate <=> trans-Anhydromevalonate 5-phosphate + H2O (R12894, EC 4.2.1.182). Catalysed by phosphomecalonate degydratase small subunit: Smar_0623; phosphomecalonate degydratase large subunit: Smar_0622.
6. trans-Anhydromevalonate 5-phosphate <=> Isopentenyl phosphate. trans-Anhydromevalonate 5-phosphate <=> Isopentenyl phosphate + CO2 (R12895, EC 4.1.1.126). Catalysed by flavin prenyltransferase: Smar_1127; anhydromevalonate phosphate decarboxylase: Smar_0621.
7. From the product of step 3: (R)-Mevalonate <=> (R)-Mevalonate 3-phosphate. Reaction R10779. No gene is listed for this step.
8. (R)-Mevalonate 3-phosphate <=> (R)-Mevalonate 3,5-bisphosphate. Reaction R10780. No gene is listed for this step.
9. (R)-Mevalonate 3,5-bisphosphate <=> Isopentenyl phosphate. Reaction R10781. No gene is listed for this step.
10. Isopentenyl phosphate <=> Isopentenyl diphosphate. ATP + Isopentenyl phosphate <=> ADP + Isopentenyl diphosphate (R10093, EC 2.7.4.26). Catalysed by isopentenyl phosphate kinase: Smar_0511.
11. Isopentenyl diphosphate <=> Dimethylallyl diphosphate (R01123, EC 5.3.3.2). Catalysed by isopentenyl-diphosphate Delta-isomerase: Smar_0822.

[Pyrimidine ribonucleotide biosynthesis, UMP => UDP/UTP,CDP/CTP (module M00052, complete in this genome)]
1. UMP <=> UDP. ATP + UMP <=> ADP + UDP (R00158, EC 2.7.4.22). Catalysed by uridylate kinase: Smar_0781.
2. UDP <=> UTP. ATP + UDP <=> ADP + UTP (R00156, EC 2.7.4.6). Catalysed by nucleoside-diphosphate kinase: Smar_0828.
3. UTP <=> CTP. ATP + UTP + Ammonia <=> ADP + Orthophosphate + CTP (R00571, EC 6.3.4.2). Catalysed by CTP synthase: Smar_0604. Alternatively: ATP + UTP + L-Glutamine + H2O <=> ADP + Orthophosphate + CTP + L-Glutamate (R00573, EC 6.3.4.2). Catalysed by CTP synthase: Smar_0604.
4. CTP <=> CDP. ATP + CDP <=> ADP + CTP (R00570, EC 2.7.4.6). Catalysed by nucleoside-diphosphate kinase: Smar_0828.

[Pentose bisphosphate pathway (nucleoside degradation), archaea, nucleoside/NMP => 3-PGA/glycerone phosphate (module M00968, complete in this genome)]
1. Uridine <=> alpha-D-Ribose 1-phosphate. Uridine + Orthophosphate <=> Uracil + alpha-D-Ribose 1-phosphate (R01876, EC 2.4.2.3). Catalysed by uridine phosphorylase: Smar_0465.
2. New starting compound: Guanosine <=> alpha-D-Ribose 1-phosphate. Reaction R02147. No gene is listed for this step.
3. alpha-D-Ribose 1-phosphate <=> D-Ribose 1,5-bisphosphate. alpha-D-Ribose 1-phosphate + ATP <=> D-Ribose 1,5-bisphosphate + ADP (R13089, EC 2.7.1.239). Catalysed by alpha-D-ribose-1-phosphate 5-kinase (ATP): Smar_0007.
4. New starting compound: AMP <=> D-Ribose 1,5-bisphosphate. Reaction R10836. No gene is listed for this step.
5. New starting compound: CMP <=> D-Ribose 1,5-bisphosphate. Reaction R10837. No gene is listed for this step.
6. New starting compound: UMP <=> D-Ribose 1,5-bisphosphate. Reaction R10838. No gene is listed for this step.
7. D-Ribose 1,5-bisphosphate <=> D-Ribulose 1,5-bisphosphate (R10555, EC 5.3.1.29). Catalysed by ribose 1,5-bisphosphate isomerase: Smar_1357.
8. D-Ribulose 1,5-bisphosphate <=> 3-Phospho-D-glycerate. D-Ribulose 1,5-bisphosphate + Oxygen <=> 3-Phospho-D-glycerate + 2-Phosphoglycolate (R03140, EC 4.1.1.39). Catalysed by ribulose-bisphosphate carboxylase large chain: Smar_1051.
9. From the product of step 7: D-Ribulose 1,5-bisphosphate <=> D-Ribulose 1-phosphate. Reaction R13090. No gene is listed for this step.
10. D-Ribulose 1-phosphate <=> Glycerone phosphate. D-Ribulose 1-phosphate <=> Glycerone phosphate + Glycolaldehyde (R12696, EC 4.1.2.17). Catalysed by L-fuculose-phosphate aldolase: Smar_1169.

[Polyamine biosynthesis, arginine => agmatine => putrescine => spermidine (module M00133, complete in this genome)]
1. L-Arginine <=> Agmatine. L-Arginine <=> Agmatine + CO2 (R00566, EC 4.1.1.19). Catalysed by arginine decarboxylase: Smar_0204.
2. Agmatine <=> Putrescine. Agmatine + H2O <=> Putrescine + Urea (R01157, EC 3.5.3.11). Catalysed by agmatinase: Smar_1135.
3. New starting compound: S-Adenosyl-L-methionine <=> S-Adenosylmethioninamine. S-Adenosyl-L-methionine + H+ <=> S-Adenosylmethioninamine + CO2 (R00178, EC 4.1.1.50). Catalysed by S-adenosylmethionine decarboxylase: Smar_0500, Smar_1454.
4. S-Adenosylmethioninamine + Putrescine <=> Spermidine. S-Adenosylmethioninamine + Putrescine <=> 5'-Methylthioadenosine + Spermidine (R01920, EC 2.5.1.16). Catalysed by spermidine synthase: Smar_1437.

[Glycine cleavage system (module M00621, complete in this genome)]
1. Glycine + Lipoylprotein <=> [Protein]-S8-aminomethyldihydrolipoyllysine + CO2 (R03425, EC 1.4.4.2). Catalysed by glycine cleavage system P protein (glycine dehydrogenase) subunit 1: Smar_1113; glycine cleavage system P protein (glycine dehydrogenase) subunit 2: Smar_1114.
2. [Protein]-S8-aminomethyldihydrolipoyllysine + Tetrahydrofolate <=> Dihydrolipoylprotein + 5,10-Methylenetetrahydrofolate + Ammonia (R04125, EC 2.1.2.10). Catalysed by glycine cleavage system T protein (aminomethyltransferase): Smar_1112.
3. Dihydrolipoylprotein <=> Lipoylprotein. Dihydrolipoylprotein + NAD+ <=> Lipoylprotein + NADH + H+ (R03815, EC 1.8.1.4). Catalysed by dihydrolipoyl dehydrogenase: Smar_1115.
4. From the substrate of step 2: Glycine + Tetrahydrofolate <=> Ammonia + 5,10-Methylenetetrahydrofolate. Glycine + Tetrahydrofolate + NAD+ <=> 5,10-Methylenetetrahydrofolate + Ammonia + CO2 + NADH + H+ (R01221, EC 1.4.1.27). Catalysed by glycine cleavage system P protein (glycine dehydrogenase) subunit 1: Smar_1113; glycine cleavage system P protein (glycine dehydrogenase) subunit 2: Smar_1114; dihydrolipoyl dehydrogenase: Smar_1115; glycine cleavage system T protein (aminomethyltransferase): Smar_1112; glycine cleavage system H protein: Smar_1109.

[C10-C20 isoprenoid biosynthesis, bacteria (module M00364, complete in this genome)]
1. Dimethylallyl diphosphate + Isopentenyl diphosphate <=> Geranyl diphosphate. Dimethylallyl diphosphate + Isopentenyl diphosphate <=> Diphosphate + Geranyl diphosphate (R01658, EC 2.5.1.1). Catalysed by geranylgeranyl diphosphate synthase, type I: Smar_0494.
2. Geranyl diphosphate + Isopentenyl diphosphate <=> trans,trans-Farnesyl diphosphate. Geranyl diphosphate + Isopentenyl diphosphate <=> Diphosphate + trans,trans-Farnesyl diphosphate (R02003, EC 2.5.1.10). Catalysed by geranylgeranyl diphosphate synthase, type I: Smar_0494.
3. trans,trans-Farnesyl diphosphate + Isopentenyl diphosphate <=> Geranylgeranyl diphosphate. trans,trans-Farnesyl diphosphate + Isopentenyl diphosphate <=> Diphosphate + Geranylgeranyl diphosphate (R02061, EC 2.5.1.29). Catalysed by geranylgeranyl diphosphate synthase, type I: Smar_0494.

[Pentose phosphate pathway, archaea, fructose-6P => ribose-5P (module M00580, complete in this genome)]
1. D-Fructose 6-phosphate <=> D-arabino-Hex-3-ulose 6-phosphate. D-arabino-Hex-3-ulose 6-phosphate <=> D-Fructose 6-phosphate (R05339, EC 5.3.1.27). Catalysed by 6-phospho-3-hexuloisomerase: Smar_0385.
2. D-arabino-Hex-3-ulose 6-phosphate <=> D-Ribulose 5-phosphate. D-Ribulose 5-phosphate + Formaldehyde <=> D-arabino-Hex-3-ulose 6-phosphate (R05338, EC 4.1.2.43). Catalysed by 3-hexulose-6-phosphate synthase: Smar_0492.
3. D-Ribulose 5-phosphate <=> D-Ribose 5-phosphate. D-Ribose 5-phosphate <=> D-Ribulose 5-phosphate (R01056, EC 5.3.1.6). Catalysed by ribose 5-phosphate isomerase A: Smar_0990.

[Pyruvate oxidation, pyruvate => acetyl-CoA (module M00307, complete in this genome)]
1. Pyruvate + Thiamin diphosphate => 2-(alpha-Hydroxyethyl)thiamine diphosphate. Reaction R00014. No gene is listed for this step.
2. 2-(alpha-Hydroxyethyl)thiamine diphosphate + Enzyme N6-(lipoyl)lysine => [Dihydrolipoyllysine-residue acetyltransferase] S-acetyldihydrolipoyllysine + Thiamin diphosphate. Reaction R03270. No gene is listed for this step.
3. [Dihydrolipoyllysine-residue acetyltransferase] S-acetyldihydrolipoyllysine => Acetyl-CoA + Enzyme N6-(dihydrolipoyl)lysine. Reaction R02569. No gene is listed for this step.
* Alternative to steps 1-3: Pyruvate <=> Acetyl-CoA. Pyruvate + CoA + NAD+ <=> Acetyl-CoA + CO2 + NADH + H+ (R00209, EC 1.2.1.104). Catalysed by dihydrolipoyl dehydrogenase: Smar_1115. Alternatively: 2 Reduced ferredoxin + Acetyl-CoA + CO2 + 2 H+ <=> 2 Oxidized ferredoxin + Pyruvate + CoA (R01196, EC 1.2.7.1, 1.2.7.11). Catalysed by pyruvate ferredoxin oxidoreductase alpha subunit: Smar_0998, Smar_1449; pyruvate ferredoxin oxidoreductase beta subunit: Smar_0997, Smar_1450; pyruvate ferredoxin oxidoreductase delta subunit: Smar_0999, Smar_1448; pyruvate ferredoxin oxidoreductase gamma subunit: Smar_1000, Smar_1447; 2-oxoglutarate/2-oxoacid ferredoxin oxidoreductase subunit alpha: Smar_1444; 2-oxoglutarate/2-oxoacid ferredoxin oxidoreductase subunit beta: Smar_1443.
4. Enzyme N6-(dihydrolipoyl)lysine <=> Enzyme N6-(lipoyl)lysine. Enzyme N6-(dihydrolipoyl)lysine + NAD+ <=> Enzyme N6-(lipoyl)lysine + NADH + H+ (R07618, EC 1.8.1.4). Catalysed by dihydrolipoyl dehydrogenase: Smar_1115.

[GDP-Man biosynthesis, Fru-6P => GDP-Man (module M01000, complete in this genome)]
1. D-Fructose 6-phosphate <=> D-Mannose 6-phosphate. D-Mannose 6-phosphate <=> D-Fructose 6-phosphate (R00772, EC 5.3.1.8). Catalysed by glucose/mannose-6-phosphate isomerase: Smar_1156.
2. D-Mannose 6-phosphate <=> D-Mannose 1-phosphate (R01818, EC 5.4.2.8). Catalysed by phosphomannomutase / phosphoglucomutase: Smar_1286; mannose-1-phosphate guanylyltransferase / phosphomannomutase: Smar_0201.
3. D-Mannose 1-phosphate <=> GDP-mannose. GTP + D-Mannose 1-phosphate <=> Diphosphate + GDP-mannose (R00885, EC 2.7.7.13). Catalysed by mannose-1-phosphate guanylyltransferase: Smar_0121; mannose-1-phosphate guanylyltransferase / phosphomannomutase: Smar_0201.

[UDP-Gal biosynthesis, Gal => UDP-Gal (module M00554, complete in this genome)]
1. alpha-D-Galactose <=> alpha-D-Galactose 1-phosphate. ATP + alpha-D-Galactose <=> ADP + alpha-D-Galactose 1-phosphate (R01092, EC 2.7.1.6). Catalysed by galactokinase: Smar_1153.
2. alpha-D-Galactose 1-phosphate <=> UDP-alpha-D-galactose. UDP-glucose + alpha-D-Galactose 1-phosphate <=> D-Glucose 1-phosphate + UDP-alpha-D-galactose (R00955, EC 2.7.7.12). Catalysed by UDPglucose--hexose-1-phosphate uridylyltransferase: Smar_1154.

[Glycolysis (Embden-Meyerhof pathway), glucose => pyruvate (module M00001, partly present)]
1. alpha-D-Glucose <=> alpha-D-Glucose 6-phosphate. ATP + alpha-D-Glucose <=> ADP + alpha-D-Glucose 6-phosphate (R01786, EC 2.7.1.2). Catalysed by glucokinase: Smar_1514.
2. alpha-D-Glucose 6-phosphate <=> D-Fructose 6-phosphate (R13199, EC 5.3.1.9). Catalysed by glucose/mannose-6-phosphate isomerase: Smar_1156.
3. D-Fructose 6-phosphate <=> D-Fructose 1,6-bisphosphate. Reaction R00756 or R05805. No gene is listed for this step.
4. D-Fructose 1,6-bisphosphate <=> Glycerone phosphate + D-Glyceraldehyde 3-phosphate (R01068, EC 4.1.2.13). Catalysed by fructose 1,6-bisphosphate aldolase/phosphatase: Smar_0902; fructose-bisphosphate aldolase, class I: Smar_1596.
5. Glycerone phosphate <=> D-Glyceraldehyde 3-phosphate. Reaction R01015 (Smar_0901), as in step 1 of module M00002.
6. D-Glyceraldehyde 3-phosphate <=> 3-Phospho-D-glyceroyl phosphate. Reaction R01061 (Smar_0241), as in step 2 of module M00002. Alternatively: Reaction R01063 (Smar_0241), as in step 2 of module M00002.
7. 3-Phospho-D-glyceroyl phosphate <=> 3-Phospho-D-glycerate. Reaction R01512 (Smar_0240), as in step 3 of module M00002.
* Alternative to steps 6-7: D-Glyceraldehyde 3-phosphate <=> 3-Phospho-D-glycerate. Reaction R07159 (Smar_1582), as in the alternative to steps 2-3 of module M00002.
8. 3-Phospho-D-glycerate <=> 2-Phospho-D-glycerate. Reaction R01518 (Smar_0332), as in step 4 of module M00002.
9. 2-Phospho-D-glycerate <=> Phosphoenolpyruvate. Reaction R00658 (Smar_1274), as in step 5 of module M00002.
10. Phosphoenolpyruvate <=> Pyruvate. Reaction R00200 (Smar_0899), as in step 6 of module M00002.

[Coenzyme A biosynthesis, archaea, 2-oxoisovalerate => 4-phosphopantoate => CoA (module M00914, partly present)]
1. 3-Methyl-2-oxobutanoic acid <=> 2-Dehydropantoate. 5,10-Methylenetetrahydrofolate + 3-Methyl-2-oxobutanoic acid + H2O <=> Tetrahydrofolate + 2-Dehydropantoate (R01226, EC 2.1.2.11). Catalysed by 3-methyl-2-oxobutanoate hydroxymethyltransferase: Smar_1381.
2. 2-Dehydropantoate <=> (R)-Pantoate. (R)-Pantoate + NADP+ <=> 2-Dehydropantoate + NADPH + H+ (R02472, EC 1.1.1.169). Catalysed by 2-dehydropantoate 2-reductase: Smar_1382.
3. (R)-Pantoate <=> (R)-4-Phosphopantoate. ATP + (R)-Pantoate <=> ADP + (R)-4-Phosphopantoate (R09378, EC 2.7.1.169). Catalysed by pantoate kinase: Smar_1380.
4. (R)-4-Phosphopantoate <=> D-4'-Phosphopantothenate. ATP + (R)-4-Phosphopantoate + beta-Alanine <=> AMP + Diphosphate + D-4'-Phosphopantothenate (R09379, EC 6.3.2.36). Catalysed by 4-phosphopantoate---beta-alanine ligase: Smar_1379.
5. D-4'-Phosphopantothenate <=> (R)-4'-Phosphopantothenoyl-L-cysteine. CTP + D-4'-Phosphopantothenate + L-Cysteine <=> CMP + Diphosphate + (R)-4'-Phosphopantothenoyl-L-cysteine (R04231, EC 6.3.2.5). Catalysed by phosphopantothenoylcysteine decarboxylase / phosphopantothenate---cysteine ligase: Smar_1378.
6. (R)-4'-Phosphopantothenoyl-L-cysteine <=> Pantetheine 4'-phosphate. (R)-4'-Phosphopantothenoyl-L-cysteine <=> Pantetheine 4'-phosphate + CO2 (R03269, EC 4.1.1.36). Catalysed by phosphopantothenoylcysteine decarboxylase / phosphopantothenate---cysteine ligase: Smar_1378.
7. Pantetheine 4'-phosphate <=> Dephospho-CoA. Reaction R03035. No gene is listed for this step.
8. Dephospho-CoA <=> CoA. GTP + Dephospho-CoA <=> GDP + CoA (R12608, EC 2.7.1.237). Catalysed by GTP-dependent dephospho-CoA kinase: Smar_0835.

[De novo pyrimidine biosynthesis, glutamine (+ PRPP) => UMP (module M00051, partly present)]
1. L-Glutamine <=> Carbamoyl phosphate. Reaction R00575. No gene is listed for this step.
2. Carbamoyl phosphate <=> N-Carbamoyl-L-aspartate. Carbamoyl phosphate + L-Aspartate <=> Orthophosphate + N-Carbamoyl-L-aspartate (R01397, EC 2.1.3.2). Catalysed by aspartate carbamoyltransferase catalytic subunit: Smar_0601; aspartate carbamoyltransferase regulatory subunit: Smar_0600.
3. N-Carbamoyl-L-aspartate <=> (S)-Dihydroorotate. (S)-Dihydroorotate + H2O <=> N-Carbamoyl-L-aspartate (R01993, EC 3.5.2.3). Catalysed by dihydroorotase: Smar_0598.
4. (S)-Dihydroorotate <=> Orotate. (S)-Dihydroorotate + NAD+ <=> Orotate + H+ + NADH (R01869, EC 1.3.1.14). Catalysed by dihydroorotate dehydrogenase electron transfer subunit: Smar_0599; dihydroorotate dehydrogenase (NAD+) catalytic subunit: Smar_0597.
5. Orotate + 5-Phospho-alpha-D-ribose 1-diphosphate <=> Orotidine 5'-phosphate. Orotidine 5'-phosphate + Diphosphate <=> Orotate + 5-Phospho-alpha-D-ribose 1-diphosphate (R01870, EC 2.4.2.10). Catalysed by orotate phosphoribosyltransferase: Smar_0602.
6. Orotidine 5'-phosphate <=> UMP. Orotidine 5'-phosphate <=> UMP + CO2 (R00965, EC 4.1.1.23). Catalysed by orotidine-5'-phosphate decarboxylase: Smar_0603.

[Pyrimidine deoxyribonucleotide biosynthesis, UDP => dTTP (module M00938, partly present)]
1. UDP <=> dUDP. Reaction R02018. No gene is listed for this step.
2. dUDP <=> dUTP. ATP + dUDP <=> ADP + dUTP (R02331, EC 2.7.4.6). Catalysed by nucleoside-diphosphate kinase: Smar_0828.
3. dUTP <=> dUMP. dUTP + H2O <=> dUMP + Diphosphate (R02100, EC 3.6.1.23). Catalysed by dUTP diphosphatase: Smar_1203.
4. dUMP <=> dTMP. 5,10-Methylenetetrahydrofolate + dUMP + NADPH + H+ <=> Tetrahydrofolate + dTMP + NADP+ (R06613, EC 2.1.1.148). Catalysed by thymidylate synthase (FAD): Smar_1078.
5. dTMP <=> dTDP. ATP + dTMP <=> ADP + dTDP (R02094, EC 2.7.4.9). Catalysed by dTMP kinase: Smar_0624.
6. dTDP <=> dTTP. ATP + dTDP <=> ADP + dTTP (R02093, EC 2.7.4.6). Catalysed by nucleoside-diphosphate kinase: Smar_0828.

[Riboflavin biosynthesis, fungi, GTP => riboflavin/FMN/FAD (module M00911, partly present)]
1. GTP <=> 2,5-Diamino-6-(5-phospho-D-ribosylamino)pyrimidin-4(3H)-one. Reaction R00425. No gene is listed for this step.
2. 2,5-Diamino-6-(5-phospho-D-ribosylamino)pyrimidin-4(3H)-one => 2,5-Diamino-6-(5-phospho-D-ribitylamino)pyrimidin-4(3H)-one. 2,5-Diamino-6-(5-phospho-D-ribosylamino)pyrimidin-4(3H)-one + NADH + H+ <=> 2,5-Diamino-6-(5-phospho-D-ribitylamino)pyrimidin-4(3H)-one + NAD+ (R09375, EC 1.1.1.302). Catalysed by 2,5-diamino-6-(ribosylamino)-4(3H)-pyrimidinone 5'-phosphate reductase: Smar_0461. Alternatively: 2,5-Diamino-6-(5-phospho-D-ribosylamino)pyrimidin-4(3H)-one + NADPH + H+ <=> 2,5-Diamino-6-(5-phospho-D-ribitylamino)pyrimidin-4(3H)-one + NADP+ (R09376, EC 1.1.1.302). Catalysed by 2,5-diamino-6-(ribosylamino)-4(3H)-pyrimidinone 5'-phosphate reductase: Smar_0461.
3. 2,5-Diamino-6-(5-phospho-D-ribitylamino)pyrimidin-4(3H)-one <=> 5-Amino-6-(5'-phospho-D-ribitylamino)uracil. Reaction R09377. No gene is listed for this step.
4. 5-Amino-6-(5'-phospho-D-ribitylamino)uracil <=> 5-Amino-6-(1-D-ribitylamino)uracil. Reaction R07280. No gene is listed for this step.
5. New starting compound: D-Ribulose 5-phosphate <=> L-3,4-Dihydroxybutan-2-one 4-phosphate. D-Ribulose 5-phosphate <=> L-3,4-Dihydroxybutan-2-one 4-phosphate + Formate (R07281, EC 4.1.99.12). Catalysed by 3,4-dihydroxy 2-butanone 4-phosphate synthase: Smar_0489.
6. 5-Amino-6-(1-D-ribitylamino)uracil + L-3,4-Dihydroxybutan-2-one 4-phosphate <=> 6,7-Dimethyl-8-(D-ribityl)lumazine. 5-Amino-6-(1-D-ribitylamino)uracil + L-3,4-Dihydroxybutan-2-one 4-phosphate <=> 6,7-Dimethyl-8-(D-ribityl)lumazine + 2 H2O + Orthophosphate (R04457, EC 2.5.1.78). Catalysed by 6,7-dimethyl-8-ribityllumazine synthase: Smar_0487.
7. 6,7-Dimethyl-8-(D-ribityl)lumazine <=> Riboflavin. 2 6,7-Dimethyl-8-(D-ribityl)lumazine <=> Riboflavin + 5-Amino-6-(1-D-ribitylamino)uracil (R00066, EC 2.5.1.9). Catalysed by riboflavin synthase: Smar_0488.
8. Riboflavin <=> FMN. Reaction R00549. No gene is listed for this step.
9. FMN <=> FAD. ATP + FMN <=> Diphosphate + FAD (R00161, EC 2.7.7.2). Catalysed by FAD synthetase: Smar_0203.

[Deoxyribonucleotide biosynthesis, ADP/GDP/CDP/UDP => dATP/dGTP/dCTP/dUTP (module M00053, partly present)]
1. ADP <=> dADP. Reaction R02017. No gene is listed for this step.
2. dADP <=> dATP. ATP + dADP <=> ADP + dATP (R01137, EC 2.7.4.6). Catalysed by nucleoside-diphosphate kinase: Smar_0828.
3. New starting compound: GDP <=> dGDP. Reaction R02019. No gene is listed for this step.
4. dGDP <=> dGTP. ATP + dGDP <=> ADP + dGTP (R01857, EC 2.7.4.6). Catalysed by nucleoside-diphosphate kinase: Smar_0828.
5. New starting compound: CDP <=> dCDP. Reaction R02024. No gene is listed for this step.
6. dCDP <=> dCTP. ATP + dCDP <=> ADP + dCTP (R02326, EC 2.7.4.6). Catalysed by nucleoside-diphosphate kinase: Smar_0828.
7. New starting compound: UDP <=> dUDP. Reaction R02018. No gene is listed for this step.
8. dUDP <=> dUTP. Reaction R02331 (Smar_0828), as in step 2 of module M00938.

[Molybdenum cofactor biosynthesis, GTP => molybdenum cofactor (module M00880, partly present)]
1. GTP <=> (8S)-3',8-Cyclo-7,8-dihydroguanosine 5'-triphosphate. GTP + S-Adenosyl-L-methionine + Reduced acceptor <=> (8S)-3',8-Cyclo-7,8-dihydroguanosine 5'-triphosphate + 5'-Deoxyadenosine + L-Methionine + Acceptor (R09394, EC 4.1.99.22). Catalysed by GTP 3',8-cyclase: Smar_1586.
2. (8S)-3',8-Cyclo-7,8-dihydroguanosine 5'-triphosphate <=> Precursor Z. (8S)-3',8-Cyclo-7,8-dihydroguanosine 5'-triphosphate + H2O <=> Precursor Z + Diphosphate (R11372, EC 4.6.1.17). Catalysed by cyclic pyranopterin monophosphate synthase: Smar_1587.
3. Precursor Z <=> Molybdopterin. Reaction R09395. No gene is listed for this step.
4. Molybdopterin <=> Adenylated molybdopterin. ATP + Molybdopterin <=> Diphosphate + Adenylated molybdopterin (R09726, EC 2.7.7.75). Catalysed by molybdopterin adenylyltransferase: Smar_0303.
5. Adenylated molybdopterin <=> Molybdoenzyme molybdenum cofactor. Adenylated molybdopterin + Molybdate <=> Molybdoenzyme molybdenum cofactor + AMP + H2O (R09735, EC 2.10.1.1). Catalysed by molybdopterin molybdotransferase: Smar_0210, Smar_1572, Smar_1594.

[Thiamine biosynthesis, archaea, AIR (+ NAD+) => TMP/TPP (module M00896, partly present)]
1. Glycine + NAD+ <=> ADP-5-ethyl-4-methylthiazole-2-carboxylate. NAD+ + Glycine + Hydrogen sulfide <=> Nicotinamide + ADP-5-ethyl-4-methylthiazole-2-carboxylate + 3 H2O (R12026, EC 2.4.2.59). Catalysed by sulfide-dependent adenosine diphosphate thiazole synthase: Smar_0052, Smar_0180.
2. ADP-5-ethyl-4-methylthiazole-2-carboxylate <=> 2-(2-Carboxy-4-methylthiazol-5-yl)ethyl phosphate. Reaction R10711. No gene is listed for this step.
3. New starting compound: Aminoimidazole ribotide <=> 4-Amino-2-methyl-5-(phosphooxymethyl)pyrimidine. Reaction R03472. No gene is listed for this step.
4. 4-Amino-2-methyl-5-(phosphooxymethyl)pyrimidine <=> 4-Amino-5-hydroxymethyl-2-methylpyrimidine diphosphate. ATP + 4-Amino-2-methyl-5-(phosphooxymethyl)pyrimidine <=> ADP + 4-Amino-5-hydroxymethyl-2-methylpyrimidine diphosphate (R04509, EC 2.7.4.7). Catalysed by hydroxymethylpyrimidine kinase / phosphomethylpyrimidine kinase / thiamine-phosphate diphosphorylase: Smar_0049.
5. 4-Amino-5-hydroxymethyl-2-methylpyrimidine diphosphate + 2-(2-Carboxy-4-methylthiazol-5-yl)ethyl phosphate <=> Thiamin monophosphate. 4-Amino-5-hydroxymethyl-2-methylpyrimidine diphosphate + 2-(2-Carboxy-4-methylthiazol-5-yl)ethyl phosphate <=> Thiamin monophosphate + Diphosphate + CO2 (R10712, EC 2.5.1.3). Catalysed by hydroxymethylpyrimidine kinase / phosphomethylpyrimidine kinase / thiamine-phosphate diphosphorylase: Smar_0049.
6. Thiamin monophosphate <=> Thiamin diphosphate. ATP + Thiamin monophosphate <=> ADP + Thiamin diphosphate (R00617, EC 2.7.4.16). Catalysed by thiamine-monophosphate kinase: Smar_1576.

[Methionine degradation (module M00035, partly present)]
1. L-Methionine <=> S-Adenosyl-L-methionine. Orthophosphate + Diphosphate + S-Adenosyl-L-methionine <=> ATP + L-Methionine + H2O (R00177, EC 2.5.1.6). Catalysed by S-adenosylmethionine synthetase: Smar_1298.
2. S-Adenosyl-L-methionine <=> S-Adenosyl-L-homocysteine. S-Adenosyl-L-methionine + DNA cytosine <=> S-Adenosyl-L-homocysteine + 5-Methylcytosine in DNA (R04858, EC 2.1.1.37). Catalysed by DNA (cytosine-5)-methyltransferase 1: Smar_0919.
3. S-Adenosyl-L-homocysteine <=> L-Homocysteine. S-Adenosyl-L-homocysteine + H2O <=> Adenosine + L-Homocysteine (R00192, EC 3.13.2.1). Catalysed by adenosylhomocysteinase: Smar_0929.
4. L-Serine + L-Homocysteine <=> L-Cystathionine. Reaction R01290. No gene is listed for this step.

[Assimilatory sulfate reduction, sulfate => H2S (module M00176, partly present)]
1. Sulfate <=> Adenylyl sulfate. ATP + Sulfate <=> Diphosphate + Adenylyl sulfate (R00529, EC 2.7.7.4). Catalysed by sulfate adenylyltransferase: Smar_0337.
2. Adenylyl sulfate <=> 3'-Phosphoadenylyl sulfate. ATP + Adenylyl sulfate <=> ADP + 3'-Phosphoadenylyl sulfate (R00509, EC 2.7.1.25). Catalysed by adenylylsulfate kinase: Smar_0339.
3. 3'-Phosphoadenylyl sulfate <=> Sulfite. Thioredoxin + 3'-Phosphoadenylyl sulfate <=> Thioredoxin disulfide + Sulfite + Adenosine 3',5'-bisphosphate (R02021, EC 1.8.4.8). Catalysed by phosphoadenosine phosphosulfate reductase: Smar_1007.
4. Sulfite <=> Hydrogen sulfide. Reaction R00858 or R00859. No gene is listed for this step.

[UDP-GlcNAc biosynthesis, prokaryotes, Fru-6P => UDP-GlcNAc (module M00909, partly present)]
1. D-Fructose 6-phosphate <=> D-Glucosamine 6-phosphate. L-Glutamine + D-Fructose 6-phosphate <=> L-Glutamate + D-Glucosamine 6-phosphate (R00768, EC 2.6.1.16). Catalysed by glutamine---fructose-6-phosphate transaminase (isomerizing): Smar_0782, Smar_1520.
2. D-Glucosamine 6-phosphate <=> alpha-D-Glucosamine 1-phosphate. Reaction R02060. No gene is listed for this step.
3. alpha-D-Glucosamine 1-phosphate <=> N-Acetyl-alpha-D-glucosamine 1-phosphate. Acetyl-CoA + alpha-D-Glucosamine 1-phosphate <=> CoA + N-Acetyl-alpha-D-glucosamine 1-phosphate (R05332, EC 2.3.1.157). Catalysed by UDP-N-acetylglucosamine diphosphorylase / glucose-1-phosphate thymidylyltransferase / UDP-N-acetylgalactosamine diphosphorylase / glucosamine-1-phosphate N-acetyltransferase / galactosamine-1-phosphate N-acetyltransferase: Smar_0849.
4. N-Acetyl-alpha-D-glucosamine 1-phosphate <=> UDP-N-acetyl-alpha-D-glucosamine. UTP + N-Acetyl-alpha-D-glucosamine 1-phosphate <=> Diphosphate + UDP-N-acetyl-alpha-D-glucosamine (R00416, EC 2.7.7.23). Catalysed by UDP-N-acetylglucosamine diphosphorylase / glucose-1-phosphate thymidylyltransferase / UDP-N-acetylgalactosamine diphosphorylase / glucosamine-1-phosphate N-acetyltransferase / galactosamine-1-phosphate N-acetyltransferase: Smar_0849.

[Thiamine salvage pathway, HMP/HET => TMP (module M00899, partly present)]
1. 5-(2-Hydroxyethyl)-4-methylthiazole <=> 4-Methyl-5-(2-phosphooxyethyl)thiazole. Reaction R04448. No gene is listed for this step.
2. New starting compound: 4-Amino-5-hydroxymethyl-2-methylpyrimidine <=> 4-Amino-2-methyl-5-(phosphooxymethyl)pyrimidine. ATP + 4-Amino-5-hydroxymethyl-2-methylpyrimidine <=> ADP + 4-Amino-2-methyl-5-(phosphooxymethyl)pyrimidine (R03471, EC 2.7.1.49). Catalysed by hydroxymethylpyrimidine kinase / phosphomethylpyrimidine kinase / thiamine-phosphate diphosphorylase: Smar_0049.
3. 4-Amino-2-methyl-5-(phosphooxymethyl)pyrimidine <=> 4-Amino-5-hydroxymethyl-2-methylpyrimidine diphosphate. Reaction R04509 (Smar_0049), as in step 4 of module M00896.
4. 4-Amino-5-hydroxymethyl-2-methylpyrimidine diphosphate + 4-Methyl-5-(2-phosphooxyethyl)thiazole <=> Thiamin monophosphate. 4-Amino-5-hydroxymethyl-2-methylpyrimidine diphosphate + 4-Methyl-5-(2-phosphooxyethyl)thiazole <=> Diphosphate + Thiamin monophosphate (R03223, EC 2.5.1.3). Catalysed by hydroxymethylpyrimidine kinase / phosphomethylpyrimidine kinase / thiamine-phosphate diphosphorylase: Smar_0049.

[UDP-GalNAc biosynthesis, Fru-6P => UDP-GalNAc (module M01002, partly present)]
1. D-Fructose 6-phosphate <=> D-Glucosamine 6-phosphate. Reaction R00768 (Smar_0782, Smar_1520), as in step 1 of module M00909.
2. D-Glucosamine 6-phosphate <=> D-Galactosamine 6-phosphate. Reaction R12220. No gene is listed for this step.
3. D-Galactosamine 6-phosphate <=> alpha-D-Galactosamine 1-phosphate. Reaction R12221. No gene is listed for this step.
4. alpha-D-Galactosamine 1-phosphate <=> N-Acetyl-alpha-D-galactosamine 1-phosphate. Acetyl-CoA + alpha-D-Galactosamine 1-phosphate <=> CoA + N-Acetyl-alpha-D-galactosamine 1-phosphate (R12242, EC 2.3.1.276). Catalysed by UDP-N-acetylglucosamine diphosphorylase / glucose-1-phosphate thymidylyltransferase / UDP-N-acetylgalactosamine diphosphorylase / glucosamine-1-phosphate N-acetyltransferase / galactosamine-1-phosphate N-acetyltransferase: Smar_0849.
5. N-Acetyl-alpha-D-galactosamine 1-phosphate <=> UDP-N-acetyl-D-galactosamine. UTP + N-Acetyl-alpha-D-galactosamine 1-phosphate <=> Diphosphate + UDP-N-acetyl-D-galactosamine (R10183, EC 2.7.7.83). Catalysed by UDP-N-acetylglucosamine diphosphorylase / glucose-1-phosphate thymidylyltransferase / UDP-N-acetylgalactosamine diphosphorylase / glucosamine-1-phosphate N-acetyltransferase / galactosamine-1-phosphate N-acetyltransferase: Smar_0849.

[Serine biosynthesis, glycerate-3P => serine (module M00020, partly present)]
1. 3-Phospho-D-glycerate <=> 3-Phosphonooxypyruvate. 3-Phospho-D-glycerate + NAD+ <=> 3-Phosphonooxypyruvate + NADH + H+ (R01513, EC 1.1.1.95). Catalysed by D-3-phosphoglycerate dehydrogenase / 2-oxoglutarate reductase: Smar_0554.
2. 3-Phosphonooxypyruvate <=> O-Phospho-L-serine. O-Phospho-L-serine + 2-Oxoglutarate <=> 3-Phosphonooxypyruvate + L-Glutamate (R04173, EC 2.6.1.52). Catalysed by phosphoserine transaminase: Smar_0553.
3. O-Phospho-L-serine <=> L-Serine. Reaction R00582. No gene is listed for this step.

[Adenine ribonucleotide biosynthesis, IMP => ADP,ATP (module M00049, partly present)]
1. IMP <=> N6-(1,2-Dicarboxyethyl)-AMP. Reaction R01135. No gene is listed for this step.
2. N6-(1,2-Dicarboxyethyl)-AMP <=> AMP. Reaction R01083. No gene is listed for this step.
3. AMP <=> ADP. ATP + AMP <=> 2 ADP (R00127, EC 2.7.4.3). Catalysed by adenylate kinase: Smar_0398; adenylate kinase: Smar_0791.
4. ADP <=> ATP. ATP + NDP <=> ADP + Nucleoside triphosphate (R00331, EC 2.7.4.6). Catalysed by nucleoside-diphosphate kinase: Smar_0828.

[Glycogen degradation, glycogen => glucose-6P (module M00855, partly present)]
1. Starch <=> D-Glucose 1-phosphate. Starch + Orthophosphate <=> Amylose + D-Glucose 1-phosphate (R02111, EC 2.4.1.1). Catalysed by glycogen phosphorylase: Smar_0246; 4-alpha-glucanotransferase: Smar_1392.
2. D-Glucose 1-phosphate <=> D-Glucose 6-phosphate (R08639, EC 5.4.2.2). Catalysed by phosphomannomutase / phosphoglucomutase: Smar_1286.

[Further reactions]
* Acetoacetyl-[acp] <=> (3R)-3-Hydroxybutanoyl-[acyl-carrier protein]. (3R)-3-Hydroxybutanoyl-[acyl-carrier protein] + NADP+ <=> Acetoacetyl-[acp] + NADPH + H+ (R04533, EC 1.1.1.100). Catalysed by 3-oxoacyl-[acyl-carrier protein] reductase: Smar_0561, Smar_0677.
* 3-Oxohexanoyl-[acp] <=> (3R)-3-Hydroxyhexanoyl-[acyl-carrier protein]. (3R)-3-Hydroxyhexanoyl-[acyl-carrier protein] + NADP+ <=> 3-Oxohexanoyl-[acp] + NADPH + H+ (R04953, EC 1.1.1.100). Catalysed by 3-oxoacyl-[acyl-carrier protein] reductase: Smar_0561, Smar_0677.
* 3-Oxooctanoyl-[acp] <=> (3R)-3-Hydroxyoctanoyl-[acyl-carrier protein]. (3R)-3-Hydroxyoctanoyl-[acyl-carrier protein] + NADP+ <=> 3-Oxooctanoyl-[acp] + NADPH + H+ (R04536, EC 1.1.1.100). Catalysed by 3-oxoacyl-[acyl-carrier protein] reductase: Smar_0561, Smar_0677.
* 3-Oxodecanoyl-[acp] <=> (3R)-3-Hydroxydecanoyl-[acyl-carrier protein]. (3R)-3-Hydroxydecanoyl-[acyl-carrier protein] + NADP+ <=> 3-Oxodecanoyl-[acp] + NADPH (R04534, EC 1.1.1.100). Catalysed by 3-oxoacyl-[acyl-carrier protein] reductase: Smar_0561, Smar_0677.
* 3-Oxododecanoyl-[acp] <=> (3R)-3-Hydroxydodecanoyl-[acyl-carrier protein]. (3R)-3-Hydroxydodecanoyl-[acyl-carrier protein] + NADP+ <=> 3-Oxododecanoyl-[acp] + NADPH + H+ (R04964, EC 1.1.1.100). Catalysed by 3-oxoacyl-[acyl-carrier protein] reductase: Smar_0561, Smar_0677.
* 3-Oxotetradecanoyl-[acp] <=> (3R)-3-Hydroxytetradecanoyl-[acyl-carrier protein]. (3R)-3-Hydroxytetradecanoyl-[acyl-carrier protein] + NADP+ <=> 3-Oxotetradecanoyl-[acp] + NADPH + H+ (R04566, EC 1.1.1.100). Catalysed by 3-oxoacyl-[acyl-carrier protein] reductase: Smar_0561, Smar_0677.
* 3-Oxohexadecanoyl-[acp] <=> (3R)-3-Hydroxypalmitoyl-[acyl-carrier protein]. (3R)-3-Hydroxypalmitoyl-[acyl-carrier protein] + NADP+ <=> 3-Oxohexadecanoyl-[acp] + NADPH + H+ (R04543, EC 1.1.1.100). Catalysed by 3-oxoacyl-[acyl-carrier protein] reductase: Smar_0561, Smar_0677.
* 3-Oxohexanoyl-CoA <=> Butanoyl-CoA + Acetyl-CoA. Acetyl-CoA + Butanoyl-CoA <=> CoA + 3-Oxohexanoyl-CoA (R01177, EC 2.3.1.9). Catalysed by acetyl-CoA C-acetyltransferase: Smar_1425.
* Acetyl-CoA <=> Malonyl-CoA. ATP + Acetyl-CoA + HCO3- <=> ADP + Orthophosphate + Malonyl-CoA (R00742, EC 6.4.1.2). Catalysed by biotin carboxyl carrier protein: Smar_1427.
* Propanoyl-CoA <=> (S)-Methylmalonyl-CoA. ATP + Propanoyl-CoA + HCO3- <=> ADP + Orthophosphate + (S)-Methylmalonyl-CoA (R01859, EC 6.4.1.3). Catalysed by biotin carboxyl carrier protein: Smar_1427.
* Dolichyl phosphate <=> N-Acetyl-D-glucosaminyldiphosphodolichol. UDP-N-acetyl-alpha-D-glucosamine + Dolichyl phosphate <=> UMP + N-Acetyl-D-glucosaminyldiphosphodolichol (R05969, EC 2.7.8.15). Catalysed by UDP-N-acetylglucosamine--dolichyl-phosphate N-acetylglucosaminephosphotransferase: Smar_0181.
* Pyruvate <=> Phosphoenolpyruvate. ATP + Pyruvate + H2O <=> AMP + Phosphoenolpyruvate + Orthophosphate (R00199, EC 2.7.9.2). Catalysed by pyruvate, water dikinase: Smar_0141.
* Pyruvate <=> Oxaloacetate. ATP + Pyruvate + HCO3- <=> ADP + Orthophosphate + Oxaloacetate (R00344, EC 6.4.1.1). Catalysed by pyruvate carboxylase subunit B: Smar_0341.
* Succinate <=> Succinyl-CoA. ATP + Succinate + CoA <=> ADP + Orthophosphate + Succinyl-CoA (R00405, EC 6.2.1.5). Catalysed by succinyl-CoA synthetase alpha subunit: Smar_0471; succinyl-CoA synthetase beta subunit: Smar_0470.
* Succinyl-CoA <=> 2-Oxoglutarate. 2 Reduced ferredoxin + Succinyl-CoA + CO2 + 2 H+ <=> 2 Oxidized ferredoxin + 2-Oxoglutarate + CoA (R01197, EC 1.2.7.11, 1.2.7.3). Catalysed by 2-oxoglutarate/2-oxoacid ferredoxin oxidoreductase subunit alpha: Smar_1444; 2-oxoglutarate/2-oxoacid ferredoxin oxidoreductase subunit beta: Smar_1443.
* 2-Oxoglutarate <=> L-Glutamate. L-Glutamate + NADP+ + H2O <=> 2-Oxoglutarate + Ammonia + NADPH + H+ (R00248, EC 1.4.1.13, 1.4.1.3). Catalysed by glutamate dehydrogenase (NAD(P)+): Smar_0497; glutamate synthase (NADPH) small chain: Smar_1055.
* CO2 + D-Ribulose 1,5-bisphosphate <=> 3-Phospho-D-glycerate. D-Ribulose 1,5-bisphosphate + CO2 + H2O <=> 2 3-Phospho-D-glycerate (R00024, EC 4.1.1.39). Catalysed by ribulose-bisphosphate carboxylase large chain: Smar_1051.
* D-Fructose 1,6-bisphosphate <=> D-Fructose 6-phosphate. D-Fructose 1,6-bisphosphate + H2O <=> D-Fructose 6-phosphate + Orthophosphate (R00762, EC 3.1.3.11). Catalysed by fructose 1,6-bisphosphate aldolase/phosphatase: Smar_0902.
* D-Erythrose 4-phosphate + Glycerone phosphate <=> Sedoheptulose 1,7-bisphosphate. Sedoheptulose 1,7-bisphosphate <=> Glycerone phosphate + D-Erythrose 4-phosphate (R01829, EC 4.1.2.13). Catalysed by fructose-bisphosphate aldolase, class I: Smar_1596.
* 5'-Methylthioadenosine <=> S-Methyl-5-thio-D-ribose 1-phosphate. 5'-Methylthioadenosine + Orthophosphate <=> Adenine + S-Methyl-5-thio-D-ribose 1-phosphate (R01402, EC 2.4.2.28). Catalysed by 5'-methylthioadenosine phosphorylase: Smar_0518, Smar_0749.
* S-Methyl-5-thio-D-ribose 1-phosphate <=> S-Methyl-5-thio-D-ribulose 1-phosphate (R04420, EC 5.3.1.23). Catalysed by methylthioribose-1-phosphate isomerase: Smar_0989.
* 1-(5'-Phosphoribosyl)-5-amino-4-imidazolecarboxamide <=> 1-(5'-Phosphoribosyl)-5-formamido-4-imidazolecarboxamide. Formate + ATP + 1-(5'-Phosphoribosyl)-5-amino-4-imidazolecarboxamide <=> ADP + Orthophosphate + 1-(5'-Phosphoribosyl)-5-formamido-4-imidazolecarboxamide (R06975, EC 6.3.4.23). Catalysed by 5-formaminoimidazole-4-carboxamide-1-(beta)-D-ribofuranosyl 5'-monophosphate synthetase: Smar_1525.
* (1R,6R)-6-Hydroxy-2-succinylcyclohexa-2,4-diene-1-carboxylate <=> 2-Succinylbenzoate. 2-Succinylbenzoate + H2O <=> (1R,6R)-6-Hydroxy-2-succinylcyclohexa-2,4-diene-1-carboxylate (R04031, EC 4.2.1.113). Catalysed by o-succinylbenzoate synthase: Smar_0800.
* L-2-Aminoadipate <=> 2-Oxoadipate. L-2-Aminoadipate + 2-Oxoglutarate <=> 2-Oxoadipate + L-Glutamate (R01939, EC 2.6.1.39). Catalysed by 2-aminoadipate transaminase: Smar_1339.
